Cardiolipin Biosynthesis CL(18:2(9Z,12Z)/14:0/20:3(11Z,14Z,17Z)/18:0) (SMP0656547)

Organism: Rattus norvegicus
Category: Metabolite Pathway / Metabolic
Propagated by homology from SMP0216741

Summary
Cardiolipin (CL) is an important component of the inner mitochondrial membrane where it constitutes about 20% of the total lipid composition. It is essential for the optimal function of numerous enzymes that are involved in mitochondrial energy metabolism (Wikipedia). Cardiolipin biosynthesis occurs mainly in the mitochondria, but there also exists an alternative synthesis route for CDP-diacylglycerol that takes place in the endoplasmic reticulum. This second route may supplement this pathway. All membrane-localized enzymes are coloured dark green in the image. First, dihydroxyacetone phosphate (or glycerone phosphate) from glycolysis is used by the cytosolic enzyme glycerol-3-phosphate dehydrogenase [NAD(+)] to synthesize sn-glycerol 3-phosphate. Second, the mitochondrial outer membrane enzyme glycerol-3-phosphate acyltransferase esterifies an acyl-group to the sn-1 position of sn-glycerol 3-phosphate to form 1-acyl-sn-glycerol 3-phosphate (lysophosphatidic acid or LPA). Third, the enzyme 1-acyl-sn-glycerol-3-phosphate acyltransferase converts LPA into phosphatidic acid (PA or 1,2-diacyl-sn-glycerol 3-phosphate) by esterifying an acyl-group to the sn-2 position of the glycerol backbone. PA is then transferred to the inner mitochondrial membrane to continue cardiolipin synthesis. Fourth, magnesium-dependent phosphatidate cytidylyltransferase catalyzes the conversion of PA into CDP-diacylglycerol. Fifth, CDP-diacylglycerol--glycerol-3-phosphate 3-phosphatidyltransferase synthesizes phosphatidylglycerophosphate (PGP). Sixth, phosphatidylglycerophosphatase and protein-tyrosine phosphatase dephosphorylates PGP to form phosphatidylglycerol (PG). Last, cardiolipin synthase catalyzes the synthesis of cardiolipin by transferring a phosphatidyl group from a second CDP-diacylglycerol to PG. It requires a divalent metal cation cofactor.

References
PMID 15057822, PMID 22673903, PMID 15489334, PMID 15632090